Diel_Model_AraGEM (LucianaMartins26/DielModels): Reactions with no subsystem (part 12 of 17)
Organism: Arabidopsis thaliana
2917 reactions and 1378 genes.

- Pyruvate_c Night + Thiamin diphosphate_c Night → 2-(alpha-Hydroxyethyl)thiamine diphosphate Night + CO2_c Night in the cytosol Night. pyruvate dehydrogenase E1 component alpha subunit, chloroplast, no gene assigned.
- 2-(alpha-Hydroxyethyl)thiamine diphosphate Night → Acetaldehyde Night + Thiamin diphosphate_c Night in the cytosol Night. pyruvate decarboxylase, putative, no gene assigned.
- H2O_c Night + Thiamin diphosphate_c Night → Thiamin monophosphate Night + Orthophosphate_c Night in the cytosol Night. apyrase (APY1), no gene assigned.
- Nicotinate D-ribonucleotide Night + H2O_c Night ⇌ Nicotinate D-ribonucleoside Night + Orthophosphate_c Night in the cytosol Night. acid phosphatase survival protein SurE, putative, no gene assigned.
- ATP_c Night + Nicotinate D-ribonucleoside Night → ADP_c Night + Nicotinate D-ribonucleotide Night in the cytosol Night. protein kinase (ADK1), no gene assigned.
- NADP+ Night + N-Acetyl-L-glutamate 5-semialdehyde Night + Orthophosphate_c Night ⇌ H+_c Night + NADPH Night + N-Acetyl-L-glutamate 5-phosphate Night in the cytosol Night. semialdehyde dehydrogenase family protein, no gene assigned.
- Glycerol Night + NAD+ Night ⇌ D-Glyceraldehyde Night + H+_c Night + NADH Night in the cytosol Night. alcohol dehydrogenase, putative, no gene assigned.
- D-Glyceraldehyde Night + H2O_c Night + NAD+ Night → D-Glycerate_c Night + H+_c Night + NADH Night in the cytosol Night. aldehyde dehydrogenase, mitochondrial (ALDH3), no gene assigned. Closed in the default model.
- H2O_c Night + IMP Night + NAD+ Night ⇌ Xanthosine 5'-phosphate Night + H+_c Night + NADH Night in the cytosol Night. inosine-5'-monophosphate dehydrogenase, putative, no gene assigned.
- Cholesta-5,7-dien-3beta-ol Night + H+_c Night + NADH Night → Cholesterol Night + NAD+ Night in the cytosol Night. 7-dehydrocholesterol reductase / 7-DHC reductase / sterol delta-7-reductase (ST7R) / dwarf5 protein (DWF5), no gene assigned.
- beta-Aminopropion aldehyde Night + H2O_c Night + NAD+ Night → NADH Night + beta-Alanine Night in the cytosol Night. aldehyde dehydrogenase, mitochondrial (ALDH3), no gene assigned.
- Fatty acid Night + NADH Night → Aldehyde Night + H2O_c Night + NAD+ Night in the cytosol Night. aldehyde dehydrogenase, mitochondrial (ALDH3), no gene assigned.
- Nitrile Night + 2 H2O_c Night → Carboxylate Night + NH3_c Night in the cytosol Night. nitrilase 2 (NIT2), no gene assigned.
- ATP_c Night + NH3_c Night + Xanthosine 5'-phosphate Night → AMP_c Night + GMP Night + Pyrophosphate_c Night in the cytosol Night. GMP synthase [glutamine-hydrolyzing], putative / glutamine amidotransferase, putative, no gene assigned.
- GMP Night + H2O_c Night → Guanosine Night + Orthophosphate_c Night in the cytosol Night. acid phosphatase survival protein SurE, putative, no gene assigned.
- Guanosine Night + H2O_c Night → D-Ribose Night + Guanine Night in the cytosol Night. Guanosine ribohydrolase, no gene assigned.
- Guanine Night + H2O_c Night → NH3_c Night + Xanthine Night in the cytosol Night. guanine deaminase, no gene assigned.
- ATP_c Night + NH3_c Night + Undecaprenyl-diphospho-N-acetylmuramoyl-(N-acetylglucosamine)-L-alanyl-D-glutamyl-L-lysyl-D-alanyl-D-alanine Night → Undecaprenyl-diphospho-N-acetylmuramoyl-(N-acetylglucosamine)-L-alanyl-D-glutaminyl-L-lysyl-D-alanyl-D-alanine Night + ADP_c Night + Orthophosphate_c Night in the cytosol Night. glutamine synthetase, putative, no gene assigned.
- Phosphoenolpyruvate_c Night + Shikimate 3-phosphate Night ⇌ 5-O-(1-Carboxyvinyl)-3-phosphoshikimate Night + Orthophosphate_c Night in the cytosol Night. 3-phosphoshikimate 1-carboxyvinyltransferase, putative / 5-enolpyruvylshikimate-3-phosphate, putative / EPSP synthase, putative, no gene assigned.
- 5-O-(1-Carboxyvinyl)-3-phosphoshikimate Night → Chorismate Night + Orthophosphate_c Night in the cytosol Night. chorismate synthase, putative / 5-enolpyruvylshikimate-3-phosphate phospholyase, putative, no gene assigned.
- Chorismate Night + L-Glutamine_c Night → Anthranilate Night + L-Glutamate_c Night + Pyruvate_c Night in the cytosol Night. anthranilate synthase beta subunit, putative, no gene assigned.
- L-Leucine Night + 2-Oxoglutarate_c Night ⇌ 4-Methyl-2-oxopentanoate Night + L-Glutamate_c Night in the cytosol Night. branched-chain amino acid aminotransferase 1 / branched-chain amino acid transaminase 1 (BCAT1), no gene assigned.
- 4-Methyl-2-oxopentanoate Night + Lipoamide Night → S-(3-Methylbutanoyl)-dihydrolipoamide Night + CO2_c Night in the cytosol Night. 2-oxoisovalerate dehydrogenase, putative / 3-methyl-2-oxobutanoate dehydrogenase, putative / branched-chain alpha-keto acid dehydrogenase E1 alpha subunit, putative, no gene assigned.
- CoA_c Night + S-(3-Methylbutanoyl)-dihydrolipoamide Night → 3-Methylbutanoyl-CoA Night + Dihydrolipoamide Night in the cytosol Night. branched chain alpha-keto acid dehydrogenase E2 subunit (din3), no gene assigned.
- 3-Methylbutanoyl-CoA Night + FAD Night → 3-Methylcrotonyl-CoA Night + FADH2 Night in the cytosol Night. acyl-CoA dehydrogenase-related, no gene assigned.
- 3-Hydroxyisovaleryl-CoA Night ⇌ 3-Methylcrotonyl-CoA Night + H2O_c Night in the cytosol Night. enoyl-CoA hydratase/isomerase family protein, no gene assigned.
- 3-Methylcrotonyl-CoA Night + ATP_c Night + HCO3- Night → 3-Methylglutaconyl-CoA Night + ADP_c Night + Orthophosphate_c Night in the cytosol Night. methylcrotonyl-CoA carboxylase alpha chain, mitochondrial / 3-methylcrotonyl-CoA carboxylase 1 (MCCA), no gene assigned.
- H2O_c Night + Phosphatidylglycerophosphate Night ⇌ Phosphatidylglycerol Night + Orthophosphate_c Night in the cytosol Night. Phosphatidylglycerophosphate phosphohydrolase, no gene assigned.
- H2O_c Night + Phosphatidate Night ⇌ 1,2-Diacyl-sn-glycerol Night + Orthophosphate_c Night in the cytosol Night. phosphatidate phosphatase, no gene assigned.
- 1,2-Diacyl-sn-glycerol Night + CDP-ethanolamine Night → CMP Night + Phosphatidylethanolamine Night in the cytosol Night. aminoalcoholphosphotransferase (AAPT1), no gene assigned.
- O-1-Alk-1-enyl-2-acyl-sn-glycero-3-phosphoethanolamine Night + CMP Night ⇌ 1-Alkenyl-2-acylglycerol Night + CDP-ethanolamine Night in the cytosol Night. aminoalcoholphosphotransferase (AAPT1), no gene assigned.
- 1-Alkyl-2-acylglycerol Night + CDP-ethanolamine Night → 1-Alkyl-2-acylglycerophosphoethanolamine Night + CMP Night in the cytosol Night. aminoalcoholphosphotransferase (AAPT1), no gene assigned.
- Phosphatidylethanolamine Night + H2O_c Night → Ethanolamine Night + Phosphatidate Night in the cytosol Night. phospholipase D alpha 2 / PLD alpha 2 (PLDALPHA2) (PLD2) / choline phosphatase 2, no gene assigned.
- ATP_c Night + Ethanolamine Night → ADP_c Night + Ethanolamine phosphate Night in the cytosol Night. ATP:ethanolamine O-phosphotransferase, no gene assigned.
- Ethanolamine phosphate Night + S-Adenosyl-L-methionine Night → N-Methylethanolamine phosphate Night + S-Adenosyl-L-homocysteine Night in the cytosol Night. phosphoethanolamine N-methyltransferase 2, putative (NMT2), no gene assigned.
- N-Methylethanolamine phosphate Night + S-Adenosyl-L-methionine Night → Phosphodimethylethanolamine Night + S-Adenosyl-L-homocysteine Night in the cytosol Night. phosphoethanolamine N-methyltransferase 2, putative (NMT2), no gene assigned.
- Phosphodimethylethanolamine Night + S-Adenosyl-L-methionine Night → Choline phosphate Night + S-Adenosyl-L-homocysteine Night in the cytosol Night. phosphoethanolamine N-methyltransferase 2, putative (NMT2), no gene assigned.
- CTP_c Night + Choline phosphate Night → CDP-choline Night + Pyrophosphate_c Night in the cytosol Night. CTP:choline-phosphate cytidylyltransferase, no gene assigned.
- CDP-choline Night + 1,2-Diacyl-sn-glycerol Night → CMP Night + Phosphatidylcholine Night in the cytosol Night. diacylglycerol cholinephosphotransferase, no gene assigned.
- Phosphatidylcholine Night + H2O_c Night → Phosphatidate Night + Choline Night in the cytosol Night. phospholipase D alpha 2 / PLD alpha 2 (PLDALPHA2) (PLD2) / choline phosphatase 2, no gene assigned.
- Choline Night + 2 H+_c Night + Oxygen_c Night + 2 Reduced ferredoxin Night → Betaine aldehyde Night + 2 H2O_c Night + 2 Oxidized ferredoxin Night in the cytosol Night. choline monooxygenase, putative (CMO-like), no gene assigned.
- Betaine aldehyde Night + H2O_c Night + NAD+ Night → Betaine Night + H+_c Night + NADH Night in the cytosol Night. betaine-aldehyde dehydrogenase, putative, no gene assigned.
- 3-Phospho-D-glycerate_c Night + NAD+ Night ⇌ 3-Phosphonooxypyruvate Night + H+_c Night + NADH Night in the cytosol Night. D-3-phosphoglycerate dehydrogenase, putative / 3-PGDH, putative, no gene assigned.
- O-Phospho-L-serine Night + 2-Oxoglutarate_c Night ⇌ 3-Phosphonooxypyruvate Night + L-Glutamate_c Night in the cytosol Night. phosphoserine aminotransferase, putative, no gene assigned.
- L-Valine Night + 2-Oxoglutarate_c Night ⇌ 3-Methyl-2-oxobutanoic acid Night + L-Glutamate_c Night in the cytosol Night. branched-chain amino acid aminotransferase 1 / branched-chain amino acid transaminase 1 (BCAT1), no gene assigned.
- 3-Methyl-2-oxobutanoic acid Night + 5,10-Methylenetetrahydrofolate Night + H2O_c Night → 2-Dehydropantoate Night + Tetrahydrofolate Night in the cytosol Night. ketopantoate hydroxymethyltransferase family protein, no gene assigned.
- Lipoamide Night + 3-Methyl-2-oxobutanoic acid Night → S-(2-Methylpropanoyl)-dihydrolipoamide Night + CO2_c Night in the cytosol Night. 2-oxoisovalerate dehydrogenase, putative / 3-methyl-2-oxobutanoate dehydrogenase, putative / branched-chain alpha-keto acid dehydrogenase E1 alpha subunit, putative, no gene assigned.
- CoA_c Night + S-(2-Methylpropanoyl)-dihydrolipoamide Night → 2-Methylpropanoyl-CoA Night + Dihydrolipoamide Night in the cytosol Night. branched chain alpha-keto acid dehydrogenase E2 subunit (din3), no gene assigned.
- 2-Methylpropanoyl-CoA Night + FAD Night → 2-Methylprop-2-enoyl-CoA Night + FADH2 Night in the cytosol Night. acyl-CoA dehydrogenase-related, no gene assigned.
- 2-Methylprop-2-enoyl-CoA Night + H2O_c Night → (S)-3-Hydroxyisobutyryl-CoA Night in the cytosol Night. enoyl-CoA hydratase/isomerase family protein, no gene assigned.
- FAD Night + Succinate_c Night ⇌ FADH2 Night + Fumarate Night in the cytosol Night. succinate dehydrogenase, no gene assigned.
- N-(L-Arginino)succinate Night ⇌ Fumarate Night + L-Arginine Night in the cytosol Night. argininosuccinate lyase (AtArgH), no gene assigned.
- L-Arginine Night + H2O_c Night ⇌ L-Ornithine_c Night + Urea Night in the cytosol Night. arginase, putative, no gene assigned.
- Carbamoyl phosphate Night + L-Ornithine_c Night → L-Citrulline_c Night + Orthophosphate_c Night in the cytosol Night. ornithine carbamoyltransferase, chloroplast / ornithine transcarbamylase / OTCase (OTC), no gene assigned. Closed in the default model.
- Adenosine Night + Orthophosphate_c Night ⇌ Adenine Night + alpha-D-Ribose 1-phosphate Night in the cytosol Night. purine-nucleoside phosphorylase, no gene assigned.
- alpha-D-Ribose 1-phosphate Night ⇌ D-Ribose 5-phosphate Night in the cytosol Night. phosphoglucomutase, cytoplasmic, putative / glucose phosphomutase, putative, no gene assigned.
- D-Ribose 5-phosphate Night ⇌ D-Ribulose 5-phosphate Night in the cytosol Night. ribose 5-phosphate isomerase-related, no gene assigned.
- ATP_c Night + D-Ribulose 5-phosphate Night → D-Ribulose 1,5-bisphosphate Night + ADP_c Night in the cytosol Night. phosphoribulokinase (PRK) / phosphopentokinase, no gene assigned.
- D-Ribulose 5-phosphate Night ⇌ D-Xylulose 5-phosphate Night in the cytosol Night. ribulose-phosphate 3-epimerase, cytosolic, putative / pentose-5-phosphate 3-epimerase, putative, no gene assigned.
- D-Sedoheptulose 7-phosphate Night + (2R)-2-Hydroxy-3-(phosphonooxy)-propanal_c Night ⇌ D-Ribose 5-phosphate Night + D-Xylulose 5-phosphate Night in the cytosol Night. transketolase, putative, no gene assigned.
- (2R)-2-Hydroxy-3-(phosphonooxy)-propanal_c Night + beta-D-Fructose 6-phosphate Night ⇌ D-Erythrose 4-phosphate Night + D-Xylulose 5-phosphate Night in the cytosol Night. transketolase, putative, no gene assigned.
- D-Erythrose 4-phosphate Night + H2O_c Night + Phosphoenolpyruvate_c Night → 2-Dehydro-3-deoxy-D-arabino-heptonate 7-phosphate Night + Orthophosphate_c Night in the cytosol Night. 2-dehydro-3-deoxyphosphoheptonate aldolase, putative / 3-deoxy-D-arabino-heptulosonate 7-phosphate synthase, putative / DAHP synthetase, putative, no gene assigned.
- 2-Dehydro-3-deoxy-D-arabino-heptonate 7-phosphate Night → 3-Dehydroquinate Night + Orthophosphate_c Night in the cytosol Night. 3-dehydroquinate synthase, putative, no gene assigned.
- 3-Dehydroquinate Night ⇌ 3-Dehydroshikimate Night + H2O_c Night in the cytosol Night. enolase, putative, no gene assigned.
- NAD+ Night + Shikimate Night ⇌ 3-Dehydroshikimate Night + H+_c Night + NADH Night in the cytosol Night. shikimate:NAD+ 3-oxidoreductase, no gene assigned.
- NADP+ Night + Shikimate Night ⇌ 3-Dehydroshikimate Night + H+_c Night + NADPH Night in the cytosol Night. EMB3004,MEE32 (EMBRYO DEFECTIVE 3004), 3-dehydroquinate dehydratase, NADP binding , binding , catalytic, shikimate 5-dehydrogenase, no gene assigned.
- L-Homoserine Night + NAD+ Night ⇌ L-Aspartate 4-semialdehyde Night + H+_c Night + NADH Night in the cytosol Night. bifunctional aspartate kinase/homoserine dehydrogenase / AK-HSDH, no gene assigned.
- Ubiquinol Night ⇌ 2 H+_c Night + Ubiquinone_c Night in the cytosol Night. NADH-ubiquinone oxidoreductase chain 3, putative, no gene assigned.
- Dihydrofolate Night + NAD+ Night ⇌ Folate_c Night + H+_c Night + NADH Night in the cytosol Night. bifunctional dihydrofolate reductase-thymidylate synthase 1 / DHFR-TS (THY-1), no gene assigned.
- Folate_c Night + NADH Night → NAD+ Night + Tetrahydrofolate Night in the cytosol Night. bifunctional dihydrofolate reductase-thymidylate synthase 1 / DHFR-TS (THY-1), no gene assigned.
- (S)-Methylmalonate semialdehyde Night + CoA_c Night + NAD+ Night → CO2_c Night + H+_c Night + NADH Night + Propanoyl-CoA Night in the cytosol Night. methylmalonate-semialdehyde dehydrogenase, putative, no gene assigned.
- H+_c Night + NADPH Night + Oxygen_c Night + trans-Cinnamate Night → 4-Coumarate Night + H2O_c Night + NADP+ Night in the cytosol Night. trans-cinnamate 4-monooxygenase / cinnamic acid 4-hydroxylase (C4H) (CA4H) / cytochrome P450 73 (CYP73) (CYP73A5), no gene assigned.
- 4-Coumarate Night + ATP_c Night + CoA_c Night → AMP_c Night + Pyrophosphate_c Night + p-Coumaroyl-CoA Night in the cytosol Night. 4-coumarate--CoA ligase 1 / 4-coumaroyl-CoA synthase 1 (4CL1), no gene assigned.
- dGTP_c Night ⇌ Pyrophosphate_c Night in the cytosol Night. R00376N_c_Night, no gene assigned.
- p-Coumaroyl-CoA Night + 3 Malonyl-CoA Night → Isosalipurpol Night + 3 CO2_c Night + 4 CoA_c Night in the cytosol Night. chalcone and stilbene synthase family protein, no gene assigned.
- Malonyl-CoA Night ⇌ Malonyl-[acyl-carrier protein] Night + CoA_c Night in the cytosol Night. expressed protein, no gene assigned.
- 2-Oxoadipate Night + CoA_c Night + NAD+ Night → Glutaryl-CoA Night + CO2_c Night + H+_c Night + NADH Night in the cytosol Night. 2-oxoglutarate dehydrogenase E1 component, putative / oxoglutarate decarboxylase, putative / alpha-ketoglutaric dehydrogenase, putative, no gene assigned.
- FAD Night + Glutaryl-CoA Night → Crotonoyl-CoA Night + CO2_c Night + FADH2 Night in the cytosol Night. short-chain acyl-CoA oxidase, no gene assigned.
- Crotonoyl-CoA Night + H2O_c Night → 3-Hydroxybutanoyl-CoA Night in the cytosol Night. enoyl-CoA hydratase/isomerase family protein, no gene assigned.
- Acceptor Night + Glutaryl-CoA Night → CO2_c Night + Crotonoyl-CoA Night + Reduced acceptor Night in the cytosol Night. short-chain acyl-CoA oxidase, no gene assigned.
- Oxygen_c Night + Reduced acceptor Night + Squalene Night → (S)-2,3-Epoxysqualene Night + Acceptor Night + H2O_c Night in the cytosol Night. squalene monooxygenase, putative / squalene epoxidase, putative, no gene assigned.
- 4-Hydroxybenzoate Night + Acceptor Night + H2O_c Night → 4-Hydroxybenzaldehyde Night + Reduced acceptor Night + Oxygen_c Night in the cytosol Night. omega-3 fatty acid desaturase, chloroplast (FAD7) (FADD), no gene assigned.
- 2 6-Hydroxynicotinate Night + Oxygen_c Night → 2 2,5-Dihydroxypyridine Night + 2 CO2_c Night in the cytosol Night. omega-3 fatty acid desaturase, chloroplast (FAD7) (FADD), no gene assigned.
- 2 Ascorbate_c Night + Oxygen_c Night → 2 H2O_c Night + 2 L-Dehydroascorbate_c Night in the cytosol Night. multi-copper oxidase type I family protein, no gene assigned.
- FMN Night + H2O_c Night → Orthophosphate_c Night + Riboflavin_c Night in the cytosol Night. purple acid phosphatase, putative, no gene assigned.
- Guanosine Night + Orthophosphate_c Night ⇌ Guanine Night + alpha-D-Ribose 1-phosphate Night in the cytosol Night. purine-nucleoside phosphorylase, no gene assigned.
- Orthophosphate_c Night + Xanthosine Night ⇌ Xanthine Night + alpha-D-Ribose 1-phosphate Night in the cytosol Night. purine-nucleoside phosphorylase, no gene assigned.
- Xanthine Night + NADH Night → H2O_c Night + Hypoxanthine Night + NAD+ Night in the cytosol Night. xanthine dehydrogenase, putative, no gene assigned.
- ATP_c Night + H2O_c Night + L-Glutamine_c Night + UTP_c Night → ADP_c Night + CTP_c Night + L-Glutamate_c Night + Orthophosphate_c Night in the cytosol Night. CTP synthase, putative / UTP--ammonia ligase, putative, no gene assigned.
- CTP_c Night + Ethanolamine phosphate Night → CDP-ethanolamine Night + Pyrophosphate_c Night in the cytosol Night. ethanolamine-phosphate cytidylyltransferase, putative / phosphorylethanolamine transferase, putative / CTP:phosphoethanolamine cytidylyltransferase, putative, no gene assigned.
- 3-Deoxy-D-manno-octulosonate Night + CTP_c Night → CMP-3-deoxy-D-manno-octulosonate Night + Pyrophosphate_c Night in the cytosol Night. cytidylyltransferase family, no gene assigned.
- 2,3,2'3'-Tetrakis(3-hydroxytetradecanoyl)-D-glucosaminyl-1,6-beta-D-glucosamine 1,4'-bisphosphate Night + CMP-3-deoxy-D-manno-octulosonate Night → 3-Deoxy-D-manno-octulosonyl-lipid IV(A) Night + CMP Night in the cytosol Night. 3-deoxy-D-manno-octulosonic acid transferase - related, no gene assigned.
- 3-Deoxy-D-manno-octulosonyl-lipid IV(A) Night + CMP-3-deoxy-D-manno-octulosonate Night → Di[3-deoxy-D-manno-octulosonyl]-lipid IV(A) Night + CMP Night in the cytosol Night. 3-deoxy-D-manno-octulosonic acid transferase - related, no gene assigned.
- (2-Aminoethyl)phosphonate Night + CTP_c Night → CMP-2-aminoethylphosphonate Night + Pyrophosphate_c Night in the cytosol Night. ethanolamine-phosphate cytidylyltransferase, putative / phosphorylethanolamine transferase, putative / CTP:phosphoethanolamine cytidylyltransferase, putative, no gene assigned.
- Diacylglycerol Night + CMP-2-aminoethylphosphonate Night → Diacylglyceryl-2-aminoethylphosphonate Night + CMP Night in the cytosol Night. aminoalcoholphosphotransferase (AAPT1), no gene assigned.
- CTP_c Night + H2O_c Night → CDP Night + Orthophosphate_c Night in the cytosol Night. R00569_c_Night, no gene assigned.
- CDP Night + Thioredoxin Night → dCDP Night + H2O_c Night + Oxidized thioredoxin Night in the cytosol Night. ribonucleoside-diphosphate reductase small chain, putative / ribonucleotide reductase, putative, no gene assigned.
- ATP_c Night + H2O_c Night + L-Aspartate_c Night + L-Glutamine_c Night → AMP_c Night + L-Asparagine Night + L-Glutamate_c Night + Pyrophosphate_c Night in the cytosol Night. asparagine synthetase 1 [glutamine-hydrolyzing] / glutamine-dependent asparagine synthetase 1 (ASN1), no gene assigned.
- ATP_c Night + L-Asparagine Night + tRNA(Asn)_c Night → AMP_c Night + L-Asparaginyl-tRNA(Asn)_c Night + Pyrophosphate_c Night in the cytosol Night. asparaginyl-tRNA synthetase, cytoplasmic, putative / asparagine-tRNA ligase, putative, no gene assigned.
- (S)-3-Methyl-2-oxopentanoic acid Night + L-Glutamate_c Night → 2-Oxoglutarate_c Night + L-Isoleucine Night in the cytosol Night. branched-chain amino acid aminotransferase 1 / branched-chain amino acid transaminase 1 (BCAT1), no gene assigned.
- 2-Oxoglutarate_c Night + L-Proline Night + Oxygen_c Night → trans-4-Hydroxy-L-proline Night + CO2_c Night + Succinate_c Night in the cytosol Night. oxidoreductase, 2OG-Fe(II) oxygenase family protein, no gene assigned.
- Sulfide Night + O-Succinyl-L-homoserine Night ⇌ L-Homocysteine Night + Succinate_c Night in the cytosol Night. cystathionine gamma-synthase, chloroplast / O-succinylhomoserine (Thiol)-lyase (CGS), no gene assigned.
- 5-Methyltetrahydropteroyltri-L-glutamate Night + L-Homocysteine Night → Tetrahydropteroyltri-L-glutamate Night + L-Methionine Night in the cytosol Night. 5-methyltetrahydropteroyltriglutamate--homocysteine methyltransferase, putative / vitamin-B12-independent methionine synthase, putative / cobalamin-independent methionine synthase, putative, no gene assigned.
- L-Homocysteine Night + L-Serine_c Night → H2O_c Night + L-Cystathionine Night in the cytosol Night. cystathionine beta-synthase, no gene assigned.
- Sarcosine Night + H2O_c Night + Oxygen_c Night → Formaldehyde Night + Glycine_c Night + H2O2 Night in the cytosol Night. sarcosine oxidase family protein, no gene assigned.
- ATP_c Night + Glycine_c Night + tRNA(Gly)_c Night → AMP_c Night + Glycyl-tRNA(Gly)_c Night + Pyrophosphate_c Night in the cytosol Night. tRNA synthetase class II (G, H, P and S) family protein, no gene assigned.
- 4-Hydroxyphenylacetyl-CoA Night + Glycine_c Night → 4-Hydroxyphenylacetylglycine Night + CoA_c Night in the cytosol Night. branched chain alpha-keto acid dehydrogenase E2 subunit (din3), no gene assigned.
- 3,4-Dihydroxy-trans-cinnamate Night + ATP_c Night + CoA_c Night → AMP_c Night + Caffeoyl-CoA Night + Pyrophosphate_c Night in the cytosol Night. 4-coumarate--CoA ligase 1 / 4-coumaroyl-CoA synthase 1 (4CL1), no gene assigned.
- Caffeoyl-CoA Night + S-Adenosyl-L-methionine Night → Feruloyl-CoA Night + S-Adenosyl-L-homocysteine Night in the cytosol Night. caffeoyl-CoA 3-O-methyltransferase, putative, no gene assigned.
- Feruloyl-CoA Night + H+_c Night + NADPH Night → CoA_c Night + Coniferyl aldehyde Night + NADP+ Night in the cytosol Night. Coniferyl aldehyde:NADP+ oxidoreductase (CoA-cinnamoylating), no gene assigned.
- Ferulate Night + ATP_c Night + CoA_c Night → AMP_c Night + Feruloyl-CoA Night + Pyrophosphate_c Night in the cytosol Night. 4-coumarate--CoA ligase 1 / 4-coumaroyl-CoA synthase 1 (4CL1), no gene assigned.
- Feruloyl-CoA Night + 3 Malonyl-CoA Night → Homoeriodictyol chalcone Night + 3 CO2_c Night + 4 CoA_c Night in the cytosol Night. chalcone and stilbene synthase family protein, no gene assigned.
- Sinapate Night + ATP_c Night + CoA_c Night → Sinapoyl-CoA Night + AMP_c Night + Pyrophosphate_c Night in the cytosol Night. 4-coumarate--CoA ligase 1 / 4-coumaroyl-CoA synthase 1 (4CL1), no gene assigned.
- NADPH Night + Sinapoyl-CoA Night → CoA_c Night + NADP+ Night + Sinapoyl aldehyde Night in the cytosol Night. 2-Aminomuconate aminohydrolase, no gene assigned.
- ATP_c Night + CoA_c Night + trans-Cinnamate Night → Cinnamoyl-CoA Night + AMP_c Night + Pyrophosphate_c Night in the cytosol Night. 4-coumarate--CoA ligase 1 / 4-coumaroyl-CoA synthase 1 (4CL1), no gene assigned.
- Cinnamoyl-CoA Night + 3 Malonyl-CoA Night → Pinocembrin chalcone Night + 3 CO2_c Night + 4 CoA_c Night in the cytosol Night. chalcone and stilbene synthase family protein, no gene assigned.
- Dihydrolipoamide Night + Glutaryl-CoA Night ⇌ CoA_c Night + S-Glutaryldihydrolipoamide Night in the cytosol Night. 2-oxoacid dehydrogenase family protein, no gene assigned.
- S-(2-Methylbutanoyl)-dihydrolipoamide Night + CoA_c Night → 2-Methylbutanoyl-CoA Night + Dihydrolipoamide Night in the cytosol Night. branched chain alpha-keto acid dehydrogenase E2 subunit (din3), no gene assigned.
- 2-Methylbutanoyl-CoA Night + FAD Night → 2-Methylbut-2-enoyl-CoA Night + FADH2 Night in the cytosol Night. acyl-CoA dehydrogenase-related, no gene assigned.
- 2-Methylbut-2-enoyl-CoA Night + H2O_c Night → (2S,3S)-3-Hydroxy-2-methylbutanoyl-CoA Night in the cytosol Night. enoyl-CoA hydratase/isomerase family protein, no gene assigned.
- 3alpha,7alpha,12alpha-Trihydroxy-5beta-24-oxocholestanoyl-CoA Night + CoA_c Night → Choloyl-CoA Night + Propanoyl-CoA Night in the cytosol Night. acetyl-CoA C-acyltransferase, putative / 3-ketoacyl-CoA thiolase, putative, no gene assigned.
- 3alpha,7alpha-Dihydroxy-5beta-cholestanoyl-CoA Night + CoA_c Night → Chenodeoxycholoyl-CoA Night + Propanoyl-CoA Night in the cytosol Night. acetyl-CoA C-acyltransferase, putative / 3-ketoacyl-CoA thiolase, putative, no gene assigned.
- 3alpha,7alpha-Dihydroxy-5beta-24-oxocholestanoyl-CoA Night + CoA_c Night → Chenodeoxyglycocholoyl-CoA Night + Propanoyl-CoA Night in the cytosol Night. acetyl-CoA C-acyltransferase, putative / 3-ketoacyl-CoA thiolase, putative, no gene assigned.
- Benzoyl acetyl-CoA Night + CoA_c Night → S-Benzoate coenzyme A Night + Acetyl-CoA Night in the cytosol Night. branched chain alpha-keto acid dehydrogenase E2 subunit (din3), no gene assigned.
- 3-Oxopimeloyl-CoA Night + CoA_c Night → Acetyl-CoA Night + Glutaryl-CoA Night in the cytosol Night. branched chain alpha-keto acid dehydrogenase E2 subunit (din3), no gene assigned.
- Acceptor Night + Glutaryl-CoA Night → Glutaconyl-1-CoA Night + Reduced acceptor Night in the cytosol Night. short-chain acyl-CoA oxidase, no gene assigned.
- gamma-Carotene Night + H+_c Night + Reduced acceptor Night → beta-Carotene Night + Acceptor Night in the cytosol Night. lycopene beta cyclase (LYC), no gene assigned.
- Acceptor Night + H+_c Night + Neurosporene Night → beta-Zeacarotene Night + Reduced acceptor Night in the cytosol Night. lycopene beta cyclase (LYC), no gene assigned. Closed in the default model.
- Neurosporene Night + Oxygen_c Night + Reduced acceptor Night → Lycopene Night + Acceptor Night + 2 H2O_c Night in the cytosol Night. zeta-carotene desaturase (ZDS1) / carotene 7,8-desaturase, no gene assigned.
- Acceptor Night + beta-Zeacarotene Night → Hydrogen Night + Reduced acceptor Night + gamma-Carotene Night in the cytosol Night. zeta-carotene desaturase (ZDS1) / carotene 7,8-desaturase, no gene assigned. Closed in the default model.
- alpha-Pinene Night + Reduced acceptor Night → Myrtenol Night + Acceptor Night + H2O_c Night in the cytosol Night. cytochrome P450, putative, no gene assigned.
- 2,6-Dihydroxycyclohexane-1-carboxyl-CoA Night + Acceptor Night → 6-Oxo-2-hydroxycyclohexane-1-carboxyl-CoA Night + Reduced acceptor Night in the cytosol Night. ketose-bisphosphate aldolase class-II family protein, no gene assigned.
- 6-Oxo-2-hydroxycyclohexane-1-carboxyl-CoA Night + H2O_c Night → 3-Hydroxypimeloyl-CoA Night in the cytosol Night. acyl-CoA thioesterase family protein, no gene assigned.
- Dihydroceramide Night + Oxygen_c Night + Reduced acceptor Night → Acceptor Night + 2 H2O_c Night + N-Acylsphingosine Night in the cytosol Night. fatty acid desaturase family protein, no gene assigned.
- 2-Hydroxy-4-isopropenylcyclohexane-1-carboxyl-CoA Night + Acceptor Night → 4-Isopropenyl-2-oxy-cyclohexanecarboxyl-CoA Night + Reduced acceptor Night in the cytosol Night. ketose-bisphosphate aldolase class-II family protein, no gene assigned.
- Hexadecanoyl-[acp] Night + Oxygen_c Night + Reduced acceptor Night → Hexadecenoyl-[acyl-carrier protein] Night + Acceptor Night + 2 H2O_c Night in the cytosol Night. acyl-(acyl-carrier-protein) desaturase, putative / stearoyl-ACP desaturase, putative, no gene assigned.
- Acceptor Night + Myrtenol Night + Oxygen_c Night → Myrtenal Night + 2 H2O_c Night + Reduced acceptor Night in the cytosol Night. ketose-bisphosphate aldolase class-II family protein, no gene assigned.
- 2-Phospho-D-glycerate_c Night ⇌ H2O_c Night + Phosphoenolpyruvate_c Night in the cytosol Night. enolase, putative, no gene assigned.
- N-Acetylornithine Night + H2O_c Night → Acetate_c Night + L-Ornithine_c Night in the cytosol Night. aminoacylase, putative / N-acyl-L-amino-acid amidohydrolase, putative, no gene assigned.
- L-Glutamate_c Night + N-Acetylornithine Night ⇌ L-Ornithine_c Night + N-Acetyl-L-glutamate Night in the cytosol Night. arginine biosynthesis protein ArgJ family, no gene assigned.
- ATP_c Night + N-Acetyl-L-glutamate Night → N-Acetyl-L-glutamate 5-phosphate Night + ADP_c Night in the cytosol Night. aspartate/glutamate/uridylate kinase family protein, no gene assigned.
- D-Fructose 1,6-bisphosphate Night + H2O_c Night → D-Fructose 6-phosphate Night + Orthophosphate_c Night in the cytosol Night. fructose-1,6-bisphosphatase, putative / D-fructose-1,6-bisphosphate 1-phosphohydrolase, putative / FBPase, putative, no gene assigned.
- GDP-L-galactose Night + Orthophosphate_c Night → GDP Night + L-Galactose 1-phosphate Night in the cytosol Night. VTC2 (VITAMIN C DEFECTIVE 2)  [SP:Q8RWE8_ARATH], no gene assigned.
- L-Galactose 1-phosphate Night + H2O_c Night → L-Galactose Night + Orthophosphate_c Night in the cytosol Night. VTC4; 3'(2'),5'-bisphosphate nucleotidase/ L-galactose-1-phosphate phosphatase/ inositol or phosphatidylinositol phosphatase, no gene assigned.
- L-Galactose Night + NAD+ Night → H+_c Night + L-Galactono-1,4-lactone Night + NADH Night in the cytosol Night. L-galactose dehydrogenase (L-GalDH), no gene assigned.
- 19-Oxoandrost-4-ene-3,17-dione Night + H+_c Night + NADPH Night + Oxygen_c Night → Estrone Night + Formate Night + H2O_c Night + NADP+ Night in the cytosol Night. omega-3 fatty acid desaturase, chloroplast (FAD7) (FADD), no gene assigned.
- L-Cysteine Night + H2O_c Night → Hydrogen sulfide_c Night + NH3_c Night + Pyruvate_c Night in the cytosol Night. cystathionine beta-lyase, chloroplast / beta-cystathionase / cysteine lyase (CBL), no gene assigned.
- Hydrogen sulfide_c Night + O-Acetyl-L-serine Night → Acetate_c Night + L-Cysteine Night in the cytosol Night. pyridoxal-5'-phosphate-dependent enzyme, beta family protein, no gene assigned.
- L-Cysteine Night + O-Succinyl-L-homoserine Night → L-Cystathionine Night + Succinate_c Night in the cytosol Night. cystathionine gamma-synthase, chloroplast / O-succinylhomoserine (Thiol)-lyase (CGS), no gene assigned.
- ATP_c Night + L-Cysteine Night + tRNA(Cys)_c Night → AMP_c Night + L-Cysteinyl-tRNA(Cys)_c Night + Pyrophosphate_c Night in the cytosol Night. tRNA synthetase class I (C) family protein, no gene assigned.
- 2-Oxobutanoate Night + L-Cysteine Night + NH3_c Night → H2O_c Night + L-Cystathionine Night in the cytosol Night. L-Cystathionine Lysteine-lyase (deaminating), no gene assigned.
- H2O_c Night + Sucrose_c Night → alpha-D-Glucose_c Night + beta-D-Fructose_c Night in the cytosol Night. beta-fructosidase (BFRUCT4) / beta-fructofuranosidase / invertase, vacuolar, no gene assigned.
- Glucose Night ⇌ alpha-D-Glucose_c Night in the cytosol Night. RN03_c_Night, no gene assigned.
- ATP_c Night + beta-D-Fructose_c Night → ADP_c Night + beta-D-Fructose 6-phosphate Night in the cytosol Night. pfkB-type carbohydrate kinase family protein, no gene assigned.
- D-Mannose 6-phosphate Night ⇌ beta-D-Fructose 6-phosphate Night in the cytosol Night. phosphomannose isomerase, putative (DIN9), no gene assigned.
- D-Sedoheptulose 7-phosphate Night + (2R)-2-Hydroxy-3-(phosphonooxy)-propanal_c Night ⇌ D-Erythrose 4-phosphate Night + beta-D-Fructose 6-phosphate Night in the cytosol Night. Sedoheptulose-7-phosphate:D-glyceraldehyde-3-phosphate glyceronetransferase, no gene assigned.
- D-Erythrose 4-phosphate Night + Glycerone phosphate_c Night → Sedoheptulose 1,7-bisphosphate Night in the cytosol Night. fructose-bisphosphate aldolase, putative, no gene assigned.
- H2O_c Night + Sedoheptulose 1,7-bisphosphate Night → Sedoheptulose 7-phosphate Night + Orthophosphate_c Night in the cytosol Night. sedoheptulose-1,7-bisphosphatase, chloroplast / sedoheptulose-bisphosphatase, no gene assigned.
- Orthophosphate_c Night + Uridine Night ⇌ Uracil Night + alpha-D-Ribose 1-phosphate Night in the cytosol Night. R01876_c_Night, no gene assigned.
- 5,6-Dihydrouracil Night + NADP+ Night ⇌ H+_c Night + NADPH Night + Uracil Night in the cytosol Night. R00978_c_Night, no gene assigned.
- Naringenin Night + H+_c Night + NADPH Night + Oxygen_c Night → Eriodictyol Night + H2O_c Night + NADP+ Night in the cytosol Night. cytochrome P450 75A5 / flavonoid 3'-monooxygenase / flavonoid 3'-hydroxylase (F3'H) (F3'5'H) (TT7), no gene assigned.
- 2-Oxoglutarate_c Night + Eriodictyol Night + Oxygen_c Night → CO2_c Night + Succinate_c Night + Taxifolin Night in the cytosol Night. naringenin 3-dioxygenase / flavanone 3-hydroxylase (F3H), no gene assigned.
- Taxifolin Night + 2-Oxoglutarate_c Night + Oxygen_c Night → CO2_c Night + H2O_c Night + Quercetin Night + Succinate_c Night in the cytosol Night. flavonol synthase 1 (FLS1), no gene assigned.
- UMP Night + H2O_c Night → Uridine Night + Orthophosphate_c Night in the cytosol Night. acid phosphatase survival protein SurE, putative, no gene assigned.
- Cytidine Night + Orthophosphate_c Night ⇌ Cytosine Night + alpha-D-Ribose 1-phosphate Night in the cytosol Night. R02296_c_Night, no gene assigned.
- Cytosine Night + H2O_c Night → NH3_c Night + Uracil Night in the cytosol Night. R00974_c_Night, no gene assigned.
- Undecaprenyl-diphospho-N-acetylmuramoyl-(N-acetylglucosamine)-L-alanyl-gamma-D-glutamyl-L-lysyl-D-alanyl-D-alanine Night + ATP_c Night + NH3_c Night → Undecaprenyl-diphospho-N-acetylmuramoyl-(N-acetylglucosamine)-L-alanyl-D-isoglutaminyl-L-lysyl-D-alanyl-D-alanine Night + ADP_c Night + Orthophosphate_c Night in the cytosol Night. glutamine synthetase, putative, no gene assigned.
- ATP_c Night + NH3_c Night + Undecaprenyl-diphospho-N-acetylmuramoyl-(N-acetylglucosamine)-L-alanyl-D-glutamyl-meso-2,6-diaminopimeloyl-D-alanyl-D-alanine Night → Undecaprenyl-diphospho-N-acetylmuramoyl-(N-acetylglucosamine)-L-alanyl-D-glutaminyl-meso-2,6-diaminopimeloyl-D-alanyl-D-alanine Night + ADP_c Night + Orthophosphate_c Night in the cytosol Night. glutamine synthetase, putative, no gene assigned.
- ATP_c Night + Uridine Night → ADP_c Night + UMP Night in the cytosol Night. R00964_c_Night, no gene assigned.
- UTP_c Night + Uridine Night → UDP Night + UMP Night in the cytosol Night. R00967_c_Night, no gene assigned.
- MurAc(oyl-L-Ala-D-gamma-Glu-L-Lys-D-Ala-D-Ala)-diphospho-undecaprenol Night + UDP-N-acetyl-D-glucosamine Night ⇌ UDP Night + Undecaprenyl-diphospho-N-acetylmuramoyl-(N-acetylglucosamine)-L-alanyl-gamma-D-glutamyl-L-lysyl-D-alanyl-D-alanine Night in the cytosol Night. glycosyl transferase family 28 protein, no gene assigned.
- G00012 Night + UDP-N-acetyl-D-glucosamine Night ⇌ G00013 Night + UDP Night in the cytosol Night. alpha-1,3-mannosyl-glycoprotein beta-1,2-N-acetylglucosaminyltransferase, putative, no gene assigned.
- G00013 Night + 2 H2O_c Night → G00014 Night + 2 D-Mannose Night in the cytosol Night. glycosyl hydrolase family 38 (alpha-mannosidase), no gene assigned.
- D-Mannose Night + ATP_c Night → D-Mannose 6-phosphate Night + ADP_c Night in the cytosol Night. hexokinase, putative, no gene assigned.
- D-Mannose 6-phosphate Night ⇌ D-Mannose 1-phosphate Night in the cytosol Night. eukaryotic phosphomannomutase family protein, no gene assigned.
- Epimelibiose Night + H2O_c Night ⇌ D-Galactose Night + D-Mannose Night in the cytosol Night. alpha-galactosidase, putative / melibiase, putative / alpha-D-galactoside galactohydrolase, putative, no gene assigned.
- 3-beta-D-Galactosyl-sn-glycerol Night + H2O_c Night ⇌ D-Galactose Night + Glycerol Night in the cytosol Night. alpha-galactosidase, putative / melibiase, putative / alpha-D-galactoside galactohydrolase, putative, no gene assigned.
- Melibiitol Night + H2O_c Night ⇌ D-Galactose Night + D-Sorbitol Night in the cytosol Night. alpha-galactosidase, putative / melibiase, putative / alpha-D-galactoside galactohydrolase, putative, no gene assigned.
- Glycerol Night + ATP_c Night → ADP_c Night + sn-Glycerol 3-phosphate Night in the cytosol Night. glycerol kinase, putative, no gene assigned.
- Acyl-CoA Night + sn-Glycerol 3-phosphate Night → 1-Acyl-sn-glycerol 3-phosphate Night + CoA_c Night in the cytosol Night. glycerol-3-phosphate acyltransferase, chloroplast (ATS1), no gene assigned.
- 1-Acyl-sn-glycerol 3-phosphate Night + Acyl-CoA Night → CoA_c Night + Phosphatidate Night in the cytosol Night. phospholipid/glycerol acyltransferase family protein, no gene assigned.
- Phenylacetyl-CoA Night + Glycine_c Night ⇌ Phenylacetylglycine Night + CoA_c Night in the cytosol Night. branched chain alpha-keto acid dehydrogenase E2 subunit (din3), no gene assigned.
- 2,6-Dimethyl-5-methylene-3-oxo-heptanoyl-CoA Night + CoA_c Night → 3-Isopropylbut-3-enoyl-CoA Night + Propanoyl-CoA Night in the cytosol Night. branched chain alpha-keto acid dehydrogenase E2 subunit (din3), no gene assigned.
- 3-Isopropylbut-3-enoyl-CoA Night + H2O_c Night → 3-Isopropylbut-3-enoic acid Night + CoA_c Night in the cytosol Night. acyl-CoA thioesterase family protein, no gene assigned.
- CoA_c Night + Naphthyl-2-oxomethyl-succinyl-CoA Night → 2-Naphthoyl-CoA Night + Succinyl-CoA Night in the cytosol Night. branched chain alpha-keto acid dehydrogenase E2 subunit (din3), no gene assigned.
- L-Homoserine Night + Succinyl-CoA Night → CoA_c Night + O-Succinyl-L-homoserine Night in the cytosol Night. homoserine O-succinyltransferase, no gene assigned.
- Caffeic aldehyde Night + CoA_c Night + NADP+ Night ⇌ Caffeoyl-CoA Night + H+_c Night + NADPH Night in the cytosol Night. CCR1 (CINNAMOYL COA REDUCTASE 1), no gene assigned.
- Caffeoyl-CoA Night + 3 Malonyl-CoA Night → Eriodictyol chalcone Night + 3 CO2_c Night + 4 CoA_c Night in the cytosol Night. chalcone and stilbene synthase family protein, no gene assigned.